One subsystem of blankName (saracardoso/Metabolic_Models), a genome-scale metabolic model of Homo sapiens: 87 reactions and 108 genes.

1. MAR07654, EC 2.7.4.21
   5-pp-inspP5 + H2O -> H+ + myo-inositol-hexakisphosphate + Pi  (nucleus)
   Genes: IP6K2 or PPIP5K2 or IP6K3 or PPIP5K1 or IP6K1 Closed in the default model.

2. MAR08800, EC 2.7.1.151
   1D-myo-inositol-1,3,4,6-tetrakisphosphate + ATP -> 1D-myo-inositol-1,3,4,5,6-pentakisphosphate + ADP + H+  (nucleus)
   Genes: IPMK Closed in the default model.

3. MAR08836, EC 2.7.4.21
   1D-myo-inositol-bisdiphosphate-tetrakisphosphate + 2 H2O -> 1D-myo-inositol-1,3,4,5,6-pentakisphosphate + H+ + Pi + PPi  (nucleus)
   Genes: IP6K2 or PPIP5K2 or IP6K3 or PPIP5K1 or IP6K1 Closed in the default model.

4. MAR00663, EC 3.1.4.11
   H2O + PI pool -> 1,2-diacylglycerol-LD-PI pool + H+ + inositol-1-phosphate  (cytosol)
   Genes: PLCB4 or PLCH1 or PLCD4 or PLCL1 or PLCG1 or PLCB2 or PLCE1 or PLCZ1 or PLCH2 or PLCB3 or PLCL2 or PLCD3 or PLCB1 or PLCD1 or PLCG2 or PLCXD2
   Evidence: PMID 11509606, 7356635

5. MAR04308, EC 5.5.1.4
   inositol-1-phosphate -> glucose-6-phosphate  (cytosol)
   Genes: ISYNA1
   Evidence: PMID 12941308

6. MAR06572, EC 5.5.1.4
   glucose-6-phosphate -> 1D-myo-inositol-3-phosphate  (cytosol)
   Genes: ISYNA1

7. MAR06571, EC 3.1.3.25
   1D-myo-inositol-3-phosphate + H2O -> inositol + Pi  (cytosol)
   Genes: BPNT2 or IMPA1 or IMPA2

8. MAR06539, EC 1.13.99.1
   inositol + O2 -> glucuronate + H+ + H2O  (cytosol)
   Genes: MIOX
   Evidence: PMID 15504367, 2226462, 6822903 Closed in the default model.

9. MAR06540, EC 3.1.3.25
   H2O + inositol-1-phosphate -> inositol + Pi  (cytosol)
   Genes: BPNT2 or IMPA1 or IMPA2
   Evidence: PMID 1319157, 2829849, 2906139, 2999094 Closed in the default model.

10. MAR06542, EC 2.7.1.137
   ATP + PI pool -> 1-phosphatidyl-1D-myo-inositol-3-phosphate + ADP + H+  (cytosol)
   Genes: PIK3C3 Closed in the default model.

11. MAR06543, EC 3.1.3.64
   1-phosphatidyl-1D-myo-inositol-3-phosphate + H2O -> PI pool + Pi  (cytosol)
   Genes: MTMR12 or MTM1
   Evidence: PMID 7556092 Closed in the default model.

12. MAR06546, EC 2.7.1.67
   ATP + PI pool -> 1-phosphatidyl-1D-myo-inositol-4-phosphate + ADP + H+  (cytosol)
   Genes: PI4K2B or PI4KB or PI4K2A or PI4KA
   Evidence: PMID 7556092 Closed in the default model.

13. MAR06547, EC 3.1.3.-
   1-phosphatidyl-1D-myo-inositol-4-phosphate + H2O -> PI pool + Pi  (cytosol)
   Genes: MTMR7 or PHPT1 or MTMR1 or MTMR2 or MTMR8 or TNS2 or NT5DC3 or FIG4 or PLPPR5 or NT5C or SGPP1 or CTDSPL2 or PTPRQ or MTMR6 or DUSP11 or PTPDC1 or PLPP7 or SGPP2 or MTMR14 or INPPL1 or PMPCA or INPP5F or NT5M or PLPP6 or SACM1L or MDP1
   Evidence: PMID 7556092 Closed in the default model.

14. MAR06579, EC 2.7.1.68
   ATP + PI pool -> 1-phosphatidyl-1D-myo-inositol-5-phosphate + ADP + H+  (cytosol)
   Genes: PIP5K1B or PIP5K1A or PIP5KL1 or PIP5K1C
   Evidence: PMID 9211928, 10231032, 11493657, 10358929

15. MAR06554, EC 2.7.1.149
   1-phosphatidyl-1D-myo-inositol-5-phosphate + ATP -> ADP + H+ + phosphatidylinositol-4,5-bisphosphate  (cytosol)
   Genes: PIP4K2A or PIP4K2C or PIP4K2B
   Evidence: PMID 9356448, 7567999, 11756679, 9295334, 7567999, 11756679, 9356448, 7556092 Closed in the default model.

16. MAR06552, EC 3.1.3.36
   H2O + phosphatidylinositol-4,5-bisphosphate -> 1-phosphatidyl-1D-myo-inositol-4-phosphate + Pi  (cytosol)
   Genes: SYNJ2 or OCRL or INPP5E or SYNJ1 or INPP5B Closed in the default model.

17. MAR06548, EC 2.7.1.154
   1-phosphatidyl-1D-myo-inositol-4-phosphate + ATP -> 1-phosphatidyl-1D-myo-inositol-3,4-bisphosphate + ADP + H+  (cytosol)
   Genes: (PIK3C2A and PIK3C2B) or PIK3C2G or PIK3R5

18. MAR06549, EC 3.1.3.66
   1-phosphatidyl-1D-myo-inositol-3,4-bisphosphate + H2O -> 1-phosphatidyl-1D-myo-inositol-3-phosphate + Pi  (cytosol)
   Genes: INPP4A or INPP4B Closed in the default model.

19. MAR06544, EC 2.7.1.150
   1-phosphatidyl-1D-myo-inositol-3-phosphate + ATP -> 1-phosphatidyl-myo-inositol-3,5-bisphosphate + ADP + H+  (cytosol)
   Genes: PIKFYVE
   Evidence: PMID 9211928, 10231032, 11493657, 10358929 Closed in the default model.

20. MAR06545, EC 3.1.3.-
   1-phosphatidyl-myo-inositol-3,5-bisphosphate + H2O -> 1-phosphatidyl-1D-myo-inositol-3-phosphate + Pi  (cytosol)
   Genes: MTMR7 or PHPT1 or MTMR1 or MTMR2 or MTMR8 or TNS2 or NT5DC3 or FIG4 or PLPPR5 or NT5C or SGPP1 or CTDSPL2 or PTPRQ or MTMR6 or DUSP11 or PTPDC1 or PLPP7 or SGPP2 or MTMR14 or INPPL1 or PMPCA or INPP5F or ASB12 or NT5M or PLPP6 or SACM1L or MDP1 Closed in the default model.

21. MAR08813, EC 2.7.1.68
   1-phosphatidyl-1D-myo-inositol-3-phosphate + ATP -> 1-phosphatidyl-1D-myo-inositol-3,4-bisphosphate + ADP + H+  (cytosol)
   Genes: PIP5K1B or PIP5K1A or PIP5KL1 or PIP5K1C Closed in the default model.

22. MAR06550, EC 3.1.3.67
   1-phosphatidyl-1D-myo-inositol-3,4-bisphosphate + H2O -> 1-phosphatidyl-1D-myo-inositol-4-phosphate + Pi  (cytosol)
   Genes: TPTE2 or PTEN

23. MAR06551, EC 2.7.1.68
   1-phosphatidyl-1D-myo-inositol-4-phosphate + ATP -> ADP + H+ + phosphatidylinositol-4,5-bisphosphate  (cytosol)
   Genes: PIP5K1B or PIP5K1A or PIP5KL1 or PIP5K1C Closed in the default model.

24. MAR06553, EC 3.1.3.78
   H2O + phosphatidylinositol-4,5-bisphosphate -> 1-phosphatidyl-1D-myo-inositol-5-phosphate + Pi  (cytosol)
   Genes: PIP4P2 or PIP4P1 Closed in the default model.

25. MAR06583, EC 3.1.3.67
   1-phosphatidyl-1D-myo-inositol-5-phosphate + H2O -> PI pool + Pi  (cytosol)
   Genes: TPTE2 or PTEN
   Evidence: PMID 7556092, 9367831

26. MAR06587, EC 2.7.1.137
   1-phosphatidyl-1D-myo-inositol-5-phosphate + ATP -> 1-phosphatidyl-myo-inositol-3,5-bisphosphate + ADP + H+  (cytosol)
   Genes: PIK3C3
   Evidence: PMID 9211928, 9043658, 11493657, 10358929 Closed in the default model.

27. MAR08824, EC 2.7.1.137
   1-phosphatidyl-1D-myo-inositol-5-phosphate + ATP -> ADP + H+ + phosphatidylinositol-3,5-bisphosphate  (cytosol)
   Genes: PIK3C3 Closed in the default model.

28. MAR06591, EC 3.1.3.-
   H2O + phosphatidylinositol-3,5-bisphosphate -> 1-phosphatidyl-1D-myo-inositol-5-phosphate + Pi  (cytosol)
   Genes: MTMR7 or PHPT1 or MTMR1 or MTMR2 or MTMR8 or TNS2 or NT5DC3 or FIG4 or PLPPR5 or NT5C or SGPP1 or CTDSPL2 or PTPRQ or MTMR6 or DUSP11 or PTPDC1 or PLPP7 or SGPP2 or MTMR14 or INPPL1 or PMPCA or INPP5F or NT5M or PLPP6 or SACM1L or MDP1
   Evidence: PMID 7556092 Closed in the default model.

29. MAR06595, EC 2.7.1.68
   ATP + phosphatidylinositol-3,5-bisphosphate -> ADP + H+ + phosphatidylinositol-3,4,5-trisphosphate  (cytosol)
   Genes: PIP5K1B or PIP5K1A or PIP5KL1 or PIP5K1C
   Evidence: PMID 9211928, 10231032, 11493657, 10358929

30. MAR06556, EC 3.1.3.67
   H2O + phosphatidylinositol-3,4,5-trisphosphate -> phosphatidylinositol-4,5-bisphosphate + Pi  (cytosol)
   Genes: TPTE2 or PTEN

31. MAR06555, EC 2.7.1.153
   ATP + phosphatidylinositol-4,5-bisphosphate -> ADP + H+ + phosphatidylinositol-3,4,5-trisphosphate  (cytosol)
   Genes: (PIK3CA and PIK3R1) or PIK3CB or PIK3R2 or PIK3CG or PIK3R3 or HCST or PIK3R5 or PIK3CD or PIK3R6

32. MAR06557, EC 3.1.3.-
   H2O + phosphatidylinositol-3,4,5-trisphosphate -> 1-phosphatidyl-1D-myo-inositol-3,4-bisphosphate + Pi  (cytosol)
   Genes: MTMR7 or PHPT1 or MTMR1 or MTMR2 or MTMR8 or TNS2 or NT5DC3 or FIG4 or PLPPR5 or NT5C or SGPP1 or CTDSPL2 or PTPRQ or MTMR6 or DUSP11 or PTPDC1 or PLPP7 or SGPP2 or MTMR14 or INPPL1 or PMPCA or INPP5F or ASB12 or NT5M or PLPP6 or SACM1L or MDP1
   Evidence: PMID 7556092 Closed in the default model.

33. MAR06592, EC 2.7.1.68
   1-phosphatidyl-1D-myo-inositol-3,4-bisphosphate + ATP -> ADP + H+ + phosphatidylinositol-3,4,5-trisphosphate  (cytosol)
   Genes: PIP5K1B or PIP5K1A or PIP5KL1 or PIP5K1C
   Evidence: PMID 9211928, 10231032, 11493657, 10358929 Closed in the default model.

34. MAR06558, EC 3.1.3.67
   H2O + phosphatidylinositol-3,4,5-trisphosphate -> phosphatidylinositol-3,5-bisphosphate + Pi  (cytosol)
   Genes: TPTE2 or PTEN
   Evidence: PMID 7556092

35. MAR06559, EC 3.1.4.11
   H2O + phosphatidylinositol-4,5-bisphosphate -> 1,2-diacylglycerol-LD-PI pool + D-myo-inositol-1,4,5-trisphosphate + H+  (cytosol)
   Genes: PLCB4 or PLCH1 or PLCD4 or PLCL1 or PLCG1 or PLCB2 or PLCE1 or PLCZ1 or PLCH2 or PLCB3 or PLCL2 or PLCD3 or PLCB1 or PLCD1 or PLCG2 or PLCXD2 Closed in the default model.

36. MAR06560, EC 3.1.3.56
   D-myo-inositol-1,4,5-trisphosphate + H2O -> 1D-myo-inositol-1,4-bisphosphate + Pi  (cytosol)
   Genes: INPP5A or INPP5K or INPP5J Closed in the default model.

37. MAR06561, EC 3.1.3.57
   1D-myo-inositol-1,4-bisphosphate + H2O -> 1D-myo-inositol-4-phosphate + Pi  (cytosol)
   Genes: INPP1 Closed in the default model.

38. MAR06562, EC 3.1.3.25
   1D-myo-inositol-4-phosphate + H2O -> inositol + Pi  (cytosol)
   Genes: BPNT2 or IMPA1 or IMPA2 Closed in the default model.

39. MAR08806
   1D-myo-inositol-1,4-bisphosphate + H2O -> inositol-1-phosphate + Pi  (cytosol) Closed in the default model.

40. MAR06563, EC 2.7.1.127
   ATP + D-myo-inositol-1,4,5-trisphosphate -> 1D-myo-inositol-1,3,4,5-tetrakisphosphate + ADP + H+  (cytosol)
   Genes: ITPKC or ITPKA or ITPKB Closed in the default model.

41. MAR06564, EC 3.1.3.62
   1D-myo-inositol-1,3,4,5-tetrakisphosphate + H2O -> D-myo-inositol-1,4,5-trisphosphate + Pi  (cytosol)
   Genes: MINPP1 Closed in the default model.

42. MAR06573, EC 2.7.1.151
   ATP + D-myo-inositol-1,4,5-trisphosphate -> 1D-myo-inositol-1,4,5,6-tetrakisphosphate + ADP + H+  (cytosol)
   Genes: IPMK Closed in the default model.

43. MAR06574, EC 2.7.1.151
   1D-myo-inositol-1,4,5,6-tetrakisphosphate + ATP -> 1D-myo-inositol-1,3,4,5,6-pentakisphosphate + ADP + H+  (cytosol)
   Genes: IPMK Closed in the default model.

44. MAR06576, EC 2.7.1.158
   1D-myo-inositol-1,3,4,5,6-pentakisphosphate + ATP -> ADP + H+ + myo-inositol-hexakisphosphate  (cytosol)
   Genes: IPPK

45. MAR07652, EC 2.7.4.21
   ATP + myo-inositol-hexakisphosphate -> 5-pp-inspP5 + ADP  (cytosol)
   Genes: IP6K2 or PPIP5K2 or IP6K3 or PPIP5K1 or IP6K1

46. MAR07655, EC 3.6.1.52
   5-pp-inspP5 + H2O -> H+ + myo-inositol-hexakisphosphate + Pi  (cytosol)
   Genes: NUDT10 or NUDT4 or NUDT11 or NUDT3 Closed in the default model.

47. MAR07656, EC 2.7.4.24
   5-pp-inspP5 + ATP -> 1D-myo-inositol-bisdiphosphate-tetrakisphosphate + ADP  (cytosol)
   Genes: PPIP5K2 or PPIP5K1

48. MAR08835, EC 2.7.4.21
   1D-myo-inositol-bisdiphosphate-tetrakisphosphate + 2 H2O -> 1D-myo-inositol-1,3,4,5,6-pentakisphosphate + H+ + Pi + PPi  (cytosol)
   Genes: IP6K2 or PPIP5K2 or IP6K3 or PPIP5K1 or IP6K1

49. MAR10067
   1D-myo-inositol-1,3,4,5,6-pentakisphosphate + H2O -> 1D-myo-inositol-1,4,5,6-tetrakisphosphate + Pi  (cytosol)
   Genes: IPMK Closed in the default model.

50. MAR10068
   1D-myo-inositol-1,4,5,6-tetrakisphosphate + H2O -> D-myo-inositol-1,4,5-trisphosphate + Pi  (cytosol) Closed in the default model.

51. MAR06565, EC 3.1.3.56, 3.1.3.86
   1D-myo-inositol-1,3,4,5-tetrakisphosphate + H2O -> 1D-myo-inositol-1,3,4-trisphosphate + Pi  (cytosol)
   Genes: INPP5A or INPP5K or INPP5D or INPP5J Closed in the default model.

52. MAR06566, EC 2.7.1.159
   1D-myo-inositol-1,3,4-trisphosphate + ATP -> 1D-myo-inositol-1,3,4,5-tetrakisphosphate + ADP + H+  (cytosol)
   Genes: ITPK1 Closed in the default model.

53. MAR06567, EC 2.7.1.159
   1D-myo-inositol-1,3,4-trisphosphate + ATP -> 1D-myo-inositol-1,3,4,6-tetrakisphosphate + ADP + H+  (cytosol)
   Genes: ITPK1 Closed in the default model.

54. MAR06568, EC 2.7.1.140
   1D-myo-inositol-1,3,4,6-tetrakisphosphate + ATP -> 1D-myo-inositol-1,3,4,5,6-pentakisphosphate + ADP + H+  (cytosol)
   Genes: IPMK Closed in the default model.

55. MAR06569, EC 3.1.3.57
   1D-myo-inositol-1,3,4-trisphosphate + H2O -> 1D-myo-inositol-3,4-bisphosphate + Pi  (cytosol)
   Genes: INPP1 Closed in the default model.

56. MAR06570, EC 3.1.3.66
   1D-myo-inositol-3,4-bisphosphate + H2O -> 1D-myo-inositol-3-phosphate + Pi  (cytosol)
   Genes: INPP4A or INPP4B Closed in the default model.

57. MAR08801
   1D-myo-inositol-1,3,4-trisphosphate + H2O -> inositol-1,3-bisphosphate + Pi  (cytosol) Closed in the default model.

58. MAR08802
   H2O + inositol-1,3-bisphosphate -> inositol-1-phosphate + Pi  (cytosol)
   Genes: MTM1 Closed in the default model.

59. MAR08822, EC 3.1.4.11
   1-phosphatidyl-1D-myo-inositol-4-phosphate + H2O -> 1,2-diacylglycerol-LD-PI pool + 1D-myo-inositol-1,4-bisphosphate + H+  (cytosol)
   Genes: PLCB4 or PLCH1 or PLCD4 or PLCL1 or PLCG1 or PLCB2 or PLCE1 or PLCZ1 or PLCH2 or PLCB3 or PLCL2 or PLCD3 or PLCB1 or PLCD1 or PLCG2 or PLCXD2 Closed in the default model.

60. MAR08815, EC 2.7.1.68
   1-phosphatidyl-1D-myo-inositol-3-phosphate + ATP -> ADP + H+ + phosphatidylinositol-3,5-bisphosphate  (cytosol)
   Genes: PIP5K1B or PIP5K1A or PIP5KL1 or PIP5K1C Closed in the default model.

61. MAR06580, EC 2.7.1.68
   ATP + PI pool -> 1-phosphatidyl-1D-myo-inositol-5-phosphate + ADP + H+  (Golgi apparatus)
   Genes: PIP5K1B or PIP5K1A or PIP5KL1 or PIP5K1C
   Evidence: PMID 9211928, 10231032, 11493657, 10358929

62. MAR06584, EC 3.1.3.67
   1-phosphatidyl-1D-myo-inositol-5-phosphate + H2O -> PI pool + Pi  (Golgi apparatus)
   Genes: TPTE2 or PTEN
   Evidence: PMID 7556092, 9367831

63. MAR06581, EC 2.7.1.68
   ATP + PI pool -> 1-phosphatidyl-1D-myo-inositol-5-phosphate + ADP + H+  (endoplasmic reticulum)
   Genes: PIP5K1B or PIP5K1A or PIP5KL1 or PIP5K1C
   Evidence: PMID 9211928, 10231032, 11493657, 10358929

64. MAR06585, EC 3.1.3.67
   1-phosphatidyl-1D-myo-inositol-5-phosphate + H2O -> PI pool + Pi  (endoplasmic reticulum)
   Genes: TPTE2 or PTEN
   Evidence: PMID 7556092, 9367831

65. MAR08799, EC 2.7.1.151
   1D-myo-inositol-1,3,4,5-tetrakisphosphate + ATP -> 1D-myo-inositol-1,3,4,5,6-pentakisphosphate + ADP + H+  (nucleus)
   Genes: IPMK Closed in the default model.

66. MAR08803, EC 2.7.1.151
   1D-myo-inositol-1,4,5,6-tetrakisphosphate + ATP -> 1D-myo-inositol-1,3,4,5,6-pentakisphosphate + ADP + H+  (nucleus)
   Genes: IPMK Closed in the default model.

67. MAR08804, EC 2.7.1.151
   ATP + D-myo-inositol-1,4,5-trisphosphate -> 1D-myo-inositol-1,4,5,6-tetrakisphosphate + ADP + H+  (nucleus)
   Genes: IPMK Closed in the default model.

68. MAR08805, EC 2.7.1.151
   ATP + D-myo-inositol-1,4,5-trisphosphate -> 1D-myo-inositol-1,3,4,5-tetrakisphosphate + ADP + H+  (nucleus)
   Genes: IPMK Closed in the default model.

69. MAR08807, EC 3.1.3.67
   H2O + phosphatidylinositol-3,4,5-trisphosphate -> phosphatidylinositol-4,5-bisphosphate + Pi  (nucleus)
   Genes: PTEN

70. MAR08816
   ATP + phosphatidylinositol-4,5-bisphosphate -> ADP + H+ + phosphatidylinositol-3,4,5-trisphosphate  (nucleus)
   Genes: PIK3CB or PIK3CG or PIK3CA or PIK3CD

71. MAR08808
   H2O + phosphatidylinositol-3,4,5-trisphosphate -> 1-phosphatidyl-1D-myo-inositol-3,4-bisphosphate + Pi  (nucleus)
   Genes: INPPL1 or INPP5D Closed in the default model.

72. MAR08809
   1-phosphatidyl-1D-myo-inositol-3,4-bisphosphate + H2O -> 1-phosphatidyl-1D-myo-inositol-4-phosphate + Pi  (nucleus)
   Genes: MTM1 Closed in the default model.

73. MAR08819
   1-phosphatidyl-1D-myo-inositol-4-phosphate + ATP -> 1-phosphatidyl-1D-myo-inositol-3,4-bisphosphate + ADP + H+  (nucleus)
   Genes: (PIK3C2A and PIK3C2B) or PIK3C2G Closed in the default model.

74. MAR08810
   1-phosphatidyl-1D-myo-inositol-3,4-bisphosphate + H2O -> 1-phosphatidyl-1D-myo-inositol-3-phosphate + Pi  (nucleus)
   Genes: INPP4A or INPP4B Closed in the default model.

75. MAR08812
   1-phosphatidyl-1D-myo-inositol-3-phosphate + H2O -> PI pool + Pi  (nucleus)
   Genes: MTM1 Closed in the default model.

76. MAR08829
   ATP + PI pool -> 1-phosphatidyl-1D-myo-inositol-3-phosphate + ADP + H+  (nucleus)
   Genes: PIK3C3 Closed in the default model.

77. MAR08814
   1-phosphatidyl-1D-myo-inositol-3-phosphate + ATP -> 1-phosphatidyl-1D-myo-inositol-3,4-bisphosphate + ADP + H+  (nucleus)
   Genes: PIP5K1B or PIP5K1A or PIP5KL1 or PIP5K1C Closed in the default model.

78. MAR08811
   1-phosphatidyl-1D-myo-inositol-3,4-bisphosphate + ATP -> ADP + H+ + phosphatidylinositol-3,4,5-trisphosphate  (nucleus)
   Genes: PIP5K1B or PIP5K1A or PIP5KL1 or PIP5K1C Closed in the default model.

79. MAR08830
   ATP + PI pool -> 1-phosphatidyl-1D-myo-inositol-4-phosphate + ADP + H+  (nucleus)
   Genes: PI4K2B or PI4KB or PI4K2A or PI4KA Closed in the default model.

80. MAR08820
   1-phosphatidyl-1D-myo-inositol-4-phosphate + H2O -> PI pool + Pi  (nucleus) Closed in the default model.

81. MAR08831
   ATP + PI pool -> 1-phosphatidyl-1D-myo-inositol-5-phosphate + ADP + H+  (nucleus)
   Genes: PIP5K1B or PIP5K1A or PIP5KL1 or PIP5K1C Closed in the default model.

82. MAR08826
   1-phosphatidyl-1D-myo-inositol-5-phosphate + ATP -> ADP + H+ + phosphatidylinositol-4,5-bisphosphate  (nucleus)
   Genes: PIP4K2A or PIP4K2C or PIP4K2B Closed in the default model.

83. MAR08817
   H2O + phosphatidylinositol-4,5-bisphosphate -> 1-phosphatidyl-1D-myo-inositol-4-phosphate + Pi  (nucleus)
   Genes: SYNJ2 or OCRL or INPP5E or SYNJ1 or INPP5B Closed in the default model.

84. MAR08821
   1-phosphatidyl-1D-myo-inositol-4-phosphate + ATP -> ADP + H+ + phosphatidylinositol-4,5-bisphosphate  (nucleus)
   Genes: PIP5K1B or PIP5K1A or PIP5KL1 or PIP5K1C Closed in the default model.

85. MAR08818, EC 3.1.4.11
   H2O + phosphatidylinositol-4,5-bisphosphate -> D-myo-inositol-1,4,5-trisphosphate + H+ + 1,2-diacylglycerol-LD-PI pool  (nucleus)
   Genes: PLCB4 or PLCD4 or PLCG1 or PLCB2 or PLCE1 or PLCZ1 or PLCB3 or PLCD3 or PLCB1 or PLCD1 or PLCG2 Closed in the default model.

86. MAR08823, EC 3.1.4.11
   1-phosphatidyl-1D-myo-inositol-4-phosphate + H2O -> 1D-myo-inositol-1,4-bisphosphate + H+ + 1,2-diacylglycerol-LD-PI pool  (nucleus)
   Genes: PLCB1 Closed in the default model.

87. MAR08833, EC 3.1.4.11
   H2O + PI pool -> H+ + inositol-1-phosphate + 1,2-diacylglycerol-LD-PI pool  (nucleus)
   Genes: PLCB1 Closed in the default model.

Genes: PLCB4, PLCH1, PLCD4, PLCL1, PLCG1, PLCB2, PLCE1, PLCZ1, PLCH2, PLCB3, PLCL2, PLCD3, PLCB1, PLCD1, PLCG2, PLCXD2, ISYNA1, MIOX, BPNT2, IMPA1, IMPA2, PIK3C3, MTMR12, MTM1, PIKFYVE, MTMR7, PHPT1, MTMR1, MTMR2, MTMR8, TNS2, NT5DC3, FIG4, PLPPR5, NT5C, SGPP1, CTDSPL2, PTPRQ, MTMR6, DUSP11, PTPDC1, PLPP7, SGPP2, MTMR14, INPPL1, PMPCA, INPP5F, ASB12, NT5M, PLPP6, SACM1L, MDP1, PI4K2B, PI4KB, PI4K2A, PI4KA, PIK3C2A, PIK3C2B, PIK3C2G, PIK3R5, INPP4A, INPP4B, TPTE2, PTEN, PIP5K1B, PIP5K1A, PIP5KL1, PIP5K1C, SYNJ2, OCRL, INPP5E, SYNJ1, INPP5B, PIP4P2, PIP4P1, PIP4K2A, PIP4K2C, PIP4K2B, PIK3CA, PIK3R1, PIK3CB, PIK3R2, PIK3CG, PIK3R3, HCST, PIK3CD, PIK3R6, INPP5A, INPP5K, INPP5J, INPP1, ITPKC, ITPKA, ITPKB, MINPP1, INPP5D, ITPK1, IPMK, IPPK, IP6K2, PPIP5K2, IP6K3, PPIP5K1, IP6K1, NUDT10, NUDT4, NUDT11, NUDT3

Subsystem: Inositol phosphate metabolism